# Glycerophospholipid metabolism - Myxococcus sp. SDU36
KEGG pathway myk00564
Organism: Myxococcus sp. SDU36 (Prokaryotes > Bacteria > Myxococcota > Myxococcus)
Genes are placed on KEGG's reference pathway by orthology. The organism may not use every step.
Only part of this genome's gene assignments is listed here.
Class: Metabolism > Lipid metabolism

Reactions
* Phosphatidylserine => Phosphatidylethanolamine. Phosphatidylserine <=> Phosphatidylethanolamine + CO2 (R02055, EC 4.1.1.65). Catalysed by phosphatidylserine decarboxylase: psd (KGD87_07820).
* sn-Glycerol 3-phosphate <=> Glycerone phosphate. sn-Glycerol 3-phosphate + FAD <=> Glycerone phosphate + FADH2 (R00848, EC 1.1.5.3). Catalysed by glycerol-3-phosphate dehydrogenase: glpD (KGD87_25630).

Modules complete in this genome
* Phosphatidylethanolamine (PE) biosynthesis, PA => PS => PE (M00093)
